Sphingolipid metabolism in Leptospirillum ferriphilum (strain ML-04)
Subsystem of Path2Models BMID000000142241, a genome-scale metabolic model of Leptospirillum ferriphilum (strain ML-04). It holds 2 reactions and 1 gene.
The model assigns no subsystems; reactions are grouped by the KEGG pathway of their KEGG reaction, so a group may be only a fragment of its pathway. Arrows are two-way because the pipeline did not curate directions.

1. UDP-glucose:N-acylsphingosine D-glucosyltransferase, EC 2.4.1.80
   H(+) + UDP + beta-D-glucosyl-(1<->1)-ceramide <=> N-acylsphingosine + UDP-D-glucose(2-)  (intracellular)
   Genes: LFML04_0863

2. D-Glucosyl-N-acylsphingosine glucohydrolase, EC 3.2.1.45, 3.2.1.62
   H2O + beta-D-glucosyl-(1<->1)-ceramide <=> N-acylsphingosine + D-glucopyranose  (intracellular)
   Genes: LFML04_0863